# Probable phospholipid-transporting ATPase IG (gene ATP11C, UniProt Q8NB49, HMDBP01131); also called ATPase IQ, ATPase class VI type 11C (part 6 of 22)

Organism: Homo sapiens

## Associated metabolites
PC(20:0/PGE1); PC(20:0/PGE2); PC(20:0/PGF1alpha); PC(20:0/PGF2alpha); PC(20:0/PGJ2); PC(20:0/TXB2); PC(20:1(11Z)/18:1(12Z)-2OH(9,10)); PC(20:1(11Z)/18:1(12Z)-O(9S,10R)); PC(20:1(11Z)/18:1(9Z)-O(12,13)); PC(20:1(11Z)/18:2(10E,12Z)+=O(9)); PC(20:1(11Z)/18:2(9Z,11E)+=O(13)); PC(20:1(11Z)/18:3(10,12,15)-OH(9)); PC(20:1(11Z)/18:3(9,11,15)-OH(13)); PC(20:1(11Z)/20:3(5Z,11Z,14Z)-O(8,9)); PC(20:1(11Z)/20:3(5Z,8Z,11Z)-O(14R,15S)); PC(20:1(11Z)/20:3(5Z,8Z,14Z)-O(11S,12R)); PC(20:1(11Z)/20:3(6,8,11)-OH(5)); PC(20:1(11Z)/20:3(8Z,11Z,14Z)-2OH(5,6)); PC(20:1(11Z)/20:3(8Z,11Z,14Z)-O(5,6)); PC(20:1(11Z)/20:4(5E,8Z,12Z,14Z)-OH(11R)); PC(20:1(11Z)/20:4(5Z,7E,11Z,14Z)-OH(9)); PC(20:1(11Z)/20:4(5Z,8Z,10E,14Z)-OH(12S)); PC(20:1(11Z)/20:4(5Z,8Z,11Z,13E)+=O(15)); PC(20:1(11Z)/20:4(5Z,8Z,11Z,13E)-OH(15S)); PC(20:1(11Z)/20:4(5Z,8Z,11Z,14Z)-OH(16R)); PC(20:1(11Z)/20:4(5Z,8Z,11Z,14Z)-OH(17)); PC(20:1(11Z)/20:4(5Z,8Z,11Z,14Z)-OH(18R)); PC(20:1(11Z)/20:4(5Z,8Z,11Z,14Z)-OH(19S)); PC(20:1(11Z)/20:4(5Z,8Z,11Z,14Z)-OH(20)); PC(20:1(11Z)/20:4(6E,8Z,11Z,13E)-2OH(5S,15S)); PC(20:1(11Z)/20:4(6E,8Z,11Z,14Z)+=O(5)); PC(20:1(11Z)/20:4(6E,8Z,11Z,14Z)-OH(5S)); PC(20:1(11Z)/20:4(6Z,8E,10E,14Z)-2OH(5S,12R)); PC(20:1(11Z)/20:4(7E,9E,11Z,13E)-3OH(5S,6R,15S)); PC(20:1(11Z)/20:4(8Z,11Z,14Z,17Z)-2OH(5S,6R)); PC(20:1(11Z)/20:5(5Z,8Z,10E,14Z,17Z)-OH(12)); PC(20:1(11Z)/20:5(5Z,8Z,11Z,14Z,16E)-OH(18)); PC(20:1(11Z)/20:5(5Z,8Z,11Z,14Z,16E)-OH(18R)); PC(20:1(11Z)/20:5(6E,8Z,11Z,14Z,17Z)-OH(5)); PC(20:1(11Z)/20:5(7Z,9Z,11E,13E,17Z)-3OH(5,6,15)); PC(20:1(11Z)/22:5(4Z,7Z,10Z,13Z,19Z)-O(16,17)); PC(20:1(11Z)/22:6(4Z,7Z,10Z,12E,16Z,19Z)-OH(14)); PC(20:1(11Z)/22:6(4Z,7Z,10Z,13E,15E,19Z)-OH(17)); PC(20:1(11Z)/22:6(4Z,7Z,11E,13Z,15E,19Z)-2OH(10S,17)); PC(20:1(11Z)/22:6(4Z,8Z,10Z,13Z,16Z,19Z)-OH(7)); PC(20:1(11Z)/22:6(5Z,7Z,10Z,13Z,16Z,19Z)-OH(4)); PC(20:1(11Z)/22:6(5Z,8E,10Z,13Z,15E,19Z)-2OH(7S, 17S)); PC(20:1(11Z)/5-iso PGF2VI); PC(20:1(11Z)/6 keto-PGF1alpha); PC(20:1(11Z)/LTE4); PC(20:1(11Z)/PGD1); PC(20:1(11Z)/PGD2); PC(20:1(11Z)/PGE1); PC(20:1(11Z)/PGE2); PC(20:1(11Z)/PGF1alpha); PC(20:1(11Z)/PGF2alpha); PC(20:1(11Z)/PGJ2); PC(20:1(11Z)/TXB2); PC(20:2(11Z,14Z)/18:1(12Z)-2OH(9,10)); PC(20:2(11Z,14Z)/18:1(12Z)-O(9S,10R)); PC(20:2(11Z,14Z)/18:1(9Z)-O(12,13)); PC(20:2(11Z,14Z)/18:2(10E,12Z)+=O(9)); PC(20:2(11Z,14Z)/18:2(9Z,11E)+=O(13)); PC(20:2(11Z,14Z)/18:3(10,12,15)-OH(9)); PC(20:2(11Z,14Z)/18:3(9,11,15)-OH(13)); PC(20:2(11Z,14Z)/20:3(5Z,11Z,14Z)-O(8,9)); PC(20:2(11Z,14Z)/20:3(5Z,8Z,11Z)-O(14R,15S)); PC(20:2(11Z,14Z)/20:3(5Z,8Z,14Z)-O(11S,12R)); PC(20:2(11Z,14Z)/20:3(6,8,11)-OH(5)); PC(20:2(11Z,14Z)/20:3(8Z,11Z,14Z)-2OH(5,6)); PC(20:2(11Z,14Z)/20:3(8Z,11Z,14Z)-O(5,6)); PC(20:2(11Z,14Z)/20:4(5E,8Z,12Z,14Z)-OH(11R)); PC(20:2(11Z,14Z)/20:4(5Z,7E,11Z,14Z)-OH(9)); PC(20:2(11Z,14Z)/20:4(5Z,8Z,10E,14Z)-OH(12S)); PC(20:2(11Z,14Z)/20:4(5Z,8Z,11Z,13E)+=O(15)); PC(20:2(11Z,14Z)/20:4(5Z,8Z,11Z,13E)-OH(15S)); PC(20:2(11Z,14Z)/20:4(5Z,8Z,11Z,14Z)-OH(16R)); PC(20:2(11Z,14Z)/20:4(5Z,8Z,11Z,14Z)-OH(17)); PC(20:2(11Z,14Z)/20:4(5Z,8Z,11Z,14Z)-OH(18R)); PC(20:2(11Z,14Z)/20:4(5Z,8Z,11Z,14Z)-OH(19S)); PC(20:2(11Z,14Z)/20:4(5Z,8Z,11Z,14Z)-OH(20)); PC(20:2(11Z,14Z)/20:4(6E,8Z,11Z,13E)-2OH(5S,15S)); PC(20:2(11Z,14Z)/20:4(6E,8Z,11Z,14Z)+=O(5)); PC(20:2(11Z,14Z)/20:4(6E,8Z,11Z,14Z)-OH(5S)); PC(20:2(11Z,14Z)/20:4(6Z,8E,10E,14Z)-2OH(5S,12R)); PC(20:2(11Z,14Z)/20:4(7E,9E,11Z,13E)-3OH(5S,6R,15S)); PC(20:2(11Z,14Z)/20:4(8Z,11Z,14Z,17Z)-2OH(5S,6R)); PC(20:2(11Z,14Z)/20:5(5Z,8Z,10E,14Z,17Z)-OH(12)); PC(20:2(11Z,14Z)/20:5(5Z,8Z,11Z,14Z,16E)-OH(18)); PC(20:2(11Z,14Z)/20:5(5Z,8Z,11Z,14Z,16E)-OH(18R)); PC(20:2(11Z,14Z)/20:5(6E,8Z,11Z,14Z,17Z)-OH(5)); PC(20:2(11Z,14Z)/20:5(7Z,9Z,11E,13E,17Z)-3OH(5,6,15)); PC(20:2(11Z,14Z)/22:5(4Z,7Z,10Z,13Z,19Z)-O(16,17)); PC(20:2(11Z,14Z)/22:6(4Z,7Z,10Z,12E,16Z,19Z)-OH(14)); PC(20:2(11Z,14Z)/22:6(4Z,7Z,10Z,13E,15E,19Z)-OH(17)); PC(20:2(11Z,14Z)/22:6(4Z,7Z,11E,13Z,15E,19Z)-2OH(10S,17)); PC(20:2(11Z,14Z)/22:6(4Z,8Z,10Z,13Z,16Z,19Z)-OH(7)); PC(20:2(11Z,14Z)/22:6(5Z,7Z,10Z,13Z,16Z,19Z)-OH(4)); PC(20:2(11Z,14Z)/22:6(5Z,8E,10Z,13Z,15E,19Z)-2OH(7S, 17S)); PC(20:2(11Z,14Z)/5-iso PGF2VI); PC(20:2(11Z,14Z)/6 keto-PGF1alpha); PC(20:2(11Z,14Z)/LTE4); PC(20:2(11Z,14Z)/PGD1); PC(20:2(11Z,14Z)/PGD2); PC(20:2(11Z,14Z)/PGE1); PC(20:2(11Z,14Z)/PGE2); PC(20:2(11Z,14Z)/PGF1alpha); PC(20:2(11Z,14Z)/PGF2alpha); PC(20:2(11Z,14Z)/PGJ2); PC(20:2(11Z,14Z)/TXB2); PC(20:3(5Z,11Z,14Z)-O(8,9)/14:0); PC(20:3(5Z,11Z,14Z)-O(8,9)/14:1(9Z)); PC(20:3(5Z,11Z,14Z)-O(8,9)/15:0); PC(20:3(5Z,11Z,14Z)-O(8,9)/16:0); PC(20:3(5Z,11Z,14Z)-O(8,9)/16:1(9Z)); PC(20:3(5Z,11Z,14Z)-O(8,9)/17:0); PC(20:3(5Z,11Z,14Z)-O(8,9)/18:0); PC(20:3(5Z,11Z,14Z)-O(8,9)/18:1(11Z)); PC(20:3(5Z,11Z,14Z)-O(8,9)/18:1(9Z)); PC(20:3(5Z,11Z,14Z)-O(8,9)/18:2(9Z,12Z)); PC(20:3(5Z,11Z,14Z)-O(8,9)/18:3(6Z,9Z,12Z)); PC(20:3(5Z,11Z,14Z)-O(8,9)/18:3(9Z,12Z,15Z)); PC(20:3(5Z,11Z,14Z)-O(8,9)/18:4(6Z,9Z,12Z,15Z)); PC(20:3(5Z,11Z,14Z)-O(8,9)/20:0); PC(20:3(5Z,11Z,14Z)-O(8,9)/20:1(11Z)); PC(20:3(5Z,11Z,14Z)-O(8,9)/20:2(11Z,14Z)); PC(20:3(5Z,11Z,14Z)-O(8,9)/20:3(8Z,11Z,14Z)); PC(20:3(5Z,11Z,14Z)-O(8,9)/20:4(5Z,8Z,11Z,14Z)); PC(20:3(5Z,11Z,14Z)-O(8,9)/20:4(8Z,11Z,14Z,17Z)); PC(20:3(5Z,11Z,14Z)-O(8,9)/20:5(5Z,8Z,11Z,14Z,17Z)); PC(20:3(5Z,11Z,14Z)-O(8,9)/22:0); PC(20:3(5Z,11Z,14Z)-O(8,9)/22:1(13Z)); PC(20:3(5Z,11Z,14Z)-O(8,9)/22:2(13Z,16Z)); PC(20:3(5Z,11Z,14Z)-O(8,9)/22:3(10Z,13Z,16Z)); PC(20:3(5Z,11Z,14Z)-O(8,9)/22:4(7Z,10Z,13Z,16Z)); PC(20:3(5Z,11Z,14Z)-O(8,9)/22:5(4Z,7Z,10Z,13Z,16Z)); PC(20:3(5Z,11Z,14Z)-O(8,9)/22:5(7Z,10Z,13Z,16Z,19Z)); PC(20:3(5Z,11Z,14Z)-O(8,9)/22:6(4Z,7Z,10Z,13Z,16Z,19Z)); PC(20:3(5Z,11Z,14Z)-O(8,9)/24:0); PC(20:3(5Z,11Z,14Z)-O(8,9)/24:1(15Z)); PC(20:3(5Z,11Z,14Z)-O(8,9)/2:0); PC(20:3(5Z,11Z,14Z)-O(8,9)/DiMe(11,3)); PC(20:3(5Z,11Z,14Z)-O(8,9)/DiMe(11,5)); PC(20:3(5Z,11Z,14Z)-O(8,9)/DiMe(13,5)); PC(20:3(5Z,11Z,14Z)-O(8,9)/DiMe(9,3)); PC(20:3(5Z,11Z,14Z)-O(8,9)/DiMe(9,5)); PC(20:3(5Z,11Z,14Z)-O(8,9)/P-16:0); PC(20:3(5Z,11Z,14Z)-O(8,9)/P-18:0); PC(20:3(5Z,11Z,14Z)-O(8,9)/P-18:1(11Z)); PC(20:3(5Z,11Z,14Z)-O(8,9)/P-18:1(9Z)); PC(20:3(5Z,8Z,11Z)-O(14R,15S)/14:0); PC(20:3(5Z,8Z,11Z)-O(14R,15S)/14:1(9Z)); PC(20:3(5Z,8Z,11Z)-O(14R,15S)/15:0); PC(20:3(5Z,8Z,11Z)-O(14R,15S)/16:0); PC(20:3(5Z,8Z,11Z)-O(14R,15S)/16:1(9Z)); PC(20:3(5Z,8Z,11Z)-O(14R,15S)/17:0); PC(20:3(5Z,8Z,11Z)-O(14R,15S)/18:0); PC(20:3(5Z,8Z,11Z)-O(14R,15S)/18:1(11Z)); PC(20:3(5Z,8Z,11Z)-O(14R,15S)/18:1(9Z)); PC(20:3(5Z,8Z,11Z)-O(14R,15S)/18:2(9Z,12Z)); PC(20:3(5Z,8Z,11Z)-O(14R,15S)/18:3(6Z,9Z,12Z)); PC(20:3(5Z,8Z,11Z)-O(14R,15S)/18:3(9Z,12Z,15Z)); PC(20:3(5Z,8Z,11Z)-O(14R,15S)/18:4(6Z,9Z,12Z,15Z)); PC(20:3(5Z,8Z,11Z)-O(14R,15S)/20:0); PC(20:3(5Z,8Z,11Z)-O(14R,15S)/20:1(11Z)); PC(20:3(5Z,8Z,11Z)-O(14R,15S)/20:2(11Z,14Z)); PC(20:3(5Z,8Z,11Z)-O(14R,15S)/20:3(5Z,8Z,11Z)); PC(20:3(5Z,8Z,11Z)-O(14R,15S)/20:3(8Z,11Z,14Z)); PC(20:3(5Z,8Z,11Z)-O(14R,15S)/20:4(5Z,8Z,11Z,14Z)); PC(20:3(5Z,8Z,11Z)-O(14R,15S)/20:4(8Z,11Z,14Z,17Z)); PC(20:3(5Z,8Z,11Z)-O(14R,15S)/20:5(5Z,8Z,11Z,14Z,17Z)); PC(20:3(5Z,8Z,11Z)-O(14R,15S)/22:0); PC(20:3(5Z,8Z,11Z)-O(14R,15S)/22:1(13Z)); PC(20:3(5Z,8Z,11Z)-O(14R,15S)/22:2(13Z,16Z)); PC(20:3(5Z,8Z,11Z)-O(14R,15S)/22:3(10Z,13Z,16Z)); PC(20:3(5Z,8Z,11Z)-O(14R,15S)/22:4(7Z,10Z,13Z,16Z)); PC(20:3(5Z,8Z,11Z)-O(14R,15S)/22:5(4Z,7Z,10Z,13Z,16Z)); PC(20:3(5Z,8Z,11Z)-O(14R,15S)/22:5(7Z,10Z,13Z,16Z,19Z)); PC(20:3(5Z,8Z,11Z)-O(14R,15S)/22:6(4Z,7Z,10Z,13Z,16Z,19Z)); PC(20:3(5Z,8Z,11Z)-O(14R,15S)/24:0); PC(20:3(5Z,8Z,11Z)-O(14R,15S)/24:1(15Z)); PC(20:3(5Z,8Z,11Z)-O(14R,15S)/2:0); PC(20:3(5Z,8Z,11Z)-O(14R,15S)/DiMe(11,3)); PC(20:3(5Z,8Z,11Z)-O(14R,15S)/DiMe(11,5)); PC(20:3(5Z,8Z,11Z)-O(14R,15S)/DiMe(13,5)); PC(20:3(5Z,8Z,11Z)-O(14R,15S)/DiMe(9,3)); PC(20:3(5Z,8Z,11Z)-O(14R,15S)/DiMe(9,5)); PC(20:3(5Z,8Z,11Z)-O(14R,15S)/P-16:0); PC(20:3(5Z,8Z,11Z)-O(14R,15S)/P-18:0); PC(20:3(5Z,8Z,11Z)-O(14R,15S)/P-18:1(11Z)); PC(20:3(5Z,8Z,11Z)-O(14R,15S)/P-18:1(9Z)); PC(20:3(5Z,8Z,11Z)/18:1(12Z)-2OH(9,10)); PC(20:3(5Z,8Z,11Z)/18:1(12Z)-O(9S,10R)); PC(20:3(5Z,8Z,11Z)/18:1(9Z)-O(12,13)); PC(20:3(5Z,8Z,11Z)/18:2(10E,12Z)+=O(9)); PC(20:3(5Z,8Z,11Z)/18:2(9Z,11E)+=O(13)); PC(20:3(5Z,8Z,11Z)/18:3(10,12,15)-OH(9)); PC(20:3(5Z,8Z,11Z)/18:3(9,11,15)-OH(13)); PC(20:3(5Z,8Z,11Z)/20:3(5Z,11Z,14Z)-O(8,9)); PC(20:3(5Z,8Z,11Z)/20:3(5Z,8Z,11Z)-O(14R,15S)); PC(20:3(5Z,8Z,11Z)/20:3(5Z,8Z,14Z)-O(11S,12R)); PC(20:3(5Z,8Z,11Z)/20:3(6,8,11)-OH(5)); PC(20:3(5Z,8Z,11Z)/20:3(8Z,11Z,14Z)-2OH(5,6)); PC(20:3(5Z,8Z,11Z)/20:3(8Z,11Z,14Z)-O(5,6)); PC(20:3(5Z,8Z,11Z)/20:4(5E,8Z,12Z,14Z)-OH(11R)); PC(20:3(5Z,8Z,11Z)/20:4(5Z,7E,11Z,14Z)-OH(9)); PC(20:3(5Z,8Z,11Z)/20:4(5Z,8Z,10E,14Z)-OH(12S)); PC(20:3(5Z,8Z,11Z)/20:4(5Z,8Z,11Z,13E)+=O(15)); PC(20:3(5Z,8Z,11Z)/20:4(5Z,8Z,11Z,13E)-OH(15S)); PC(20:3(5Z,8Z,11Z)/20:4(5Z,8Z,11Z,14Z)-OH(16R)); PC(20:3(5Z,8Z,11Z)/20:4(5Z,8Z,11Z,14Z)-OH(17)); PC(20:3(5Z,8Z,11Z)/20:4(5Z,8Z,11Z,14Z)-OH(18R)); PC(20:3(5Z,8Z,11Z)/20:4(5Z,8Z,11Z,14Z)-OH(19S)); PC(20:3(5Z,8Z,11Z)/20:4(5Z,8Z,11Z,14Z)-OH(20)); PC(20:3(5Z,8Z,11Z)/20:4(6E,8Z,11Z,13E)-2OH(5S,15S)); PC(20:3(5Z,8Z,11Z)/20:4(6E,8Z,11Z,14Z)+=O(5)); PC(20:3(5Z,8Z,11Z)/20:4(6E,8Z,11Z,14Z)-OH(5S)); PC(20:3(5Z,8Z,11Z)/20:4(6Z,8E,10E,14Z)-2OH(5S,12R)); PC(20:3(5Z,8Z,11Z)/20:4(7E,9E,11Z,13E)-3OH(5S,6R,15S)); PC(20:3(5Z,8Z,11Z)/20:4(8Z,11Z,14Z,17Z)-2OH(5S,6R)); PC(20:3(5Z,8Z,11Z)/20:5(5Z,8Z,10E,14Z,17Z)-OH(12)); PC(20:3(5Z,8Z,11Z)/20:5(5Z,8Z,11Z,14Z,16E)-OH(18)); PC(20:3(5Z,8Z,11Z)/20:5(5Z,8Z,11Z,14Z,16E)-OH(18R)); PC(20:3(5Z,8Z,11Z)/20:5(6E,8Z,11Z,14Z,17Z)-OH(5)); PC(20:3(5Z,8Z,11Z)/20:5(7Z,9Z,11E,13E,17Z)-3OH(5,6,15)); PC(20:3(5Z,8Z,11Z)/22:5(4Z,7Z,10Z,13Z,19Z)-O(16,17)); PC(20:3(5Z,8Z,11Z)/22:6(4Z,7Z,10Z,12E,16Z,19Z)-OH(14)); PC(20:3(5Z,8Z,11Z)/22:6(4Z,7Z,10Z,13E,15E,19Z)-OH(17)); PC(20:3(5Z,8Z,11Z)/22:6(4Z,7Z,11E,13Z,15E,19Z)-2OH(10S,17)); PC(20:3(5Z,8Z,11Z)/22:6(4Z,8Z,10Z,13Z,16Z,19Z)-OH(7)); PC(20:3(5Z,8Z,11Z)/22:6(5Z,7Z,10Z,13Z,16Z,19Z)-OH(4)); PC(20:3(5Z,8Z,11Z)/22:6(5Z,8E,10Z,13Z,15E,19Z)-2OH(7S, 17S)); PC(20:3(5Z,8Z,11Z)/5-iso PGF2VI); PC(20:3(5Z,8Z,11Z)/6 keto-PGF1alpha); PC(20:3(5Z,8Z,11Z)/LTE4); PC(20:3(5Z,8Z,11Z)/PGD1); PC(20:3(5Z,8Z,11Z)/PGD2); PC(20:3(5Z,8Z,11Z)/PGE1); PC(20:3(5Z,8Z,11Z)/PGE2); PC(20:3(5Z,8Z,11Z)/PGF1alpha); PC(20:3(5Z,8Z,11Z)/PGF2alpha); PC(20:3(5Z,8Z,11Z)/PGJ2); PC(20:3(5Z,8Z,11Z)/TXB2); PC(20:3(5Z,8Z,14Z)-O(11S,12R)/14:0); PC(20:3(5Z,8Z,14Z)-O(11S,12R)/14:1(9Z)); PC(20:3(5Z,8Z,14Z)-O(11S,12R)/15:0); PC(20:3(5Z,8Z,14Z)-O(11S,12R)/16:0); PC(20:3(5Z,8Z,14Z)-O(11S,12R)/16:1(9Z)); PC(20:3(5Z,8Z,14Z)-O(11S,12R)/17:0); PC(20:3(5Z,8Z,14Z)-O(11S,12R)/18:0); PC(20:3(5Z,8Z,14Z)-O(11S,12R)/18:1(11Z)); PC(20:3(5Z,8Z,14Z)-O(11S,12R)/18:1(9Z)); PC(20:3(5Z,8Z,14Z)-O(11S,12R)/18:2(9Z,12Z)); PC(20:3(5Z,8Z,14Z)-O(11S,12R)/18:3(6Z,9Z,12Z)); PC(20:3(5Z,8Z,14Z)-O(11S,12R)/18:3(9Z,12Z,15Z)); PC(20:3(5Z,8Z,14Z)-O(11S,12R)/18:4(6Z,9Z,12Z,15Z)); PC(20:3(5Z,8Z,14Z)-O(11S,12R)/20:0); PC(20:3(5Z,8Z,14Z)-O(11S,12R)/20:1(11Z)); PC(20:3(5Z,8Z,14Z)-O(11S,12R)/20:2(11Z,14Z)); PC(20:3(5Z,8Z,14Z)-O(11S,12R)/20:3(5Z,8Z,11Z)); PC(20:3(5Z,8Z,14Z)-O(11S,12R)/20:3(8Z,11Z,14Z)); PC(20:3(5Z,8Z,14Z)-O(11S,12R)/20:4(5Z,8Z,11Z,14Z)); PC(20:3(5Z,8Z,14Z)-O(11S,12R)/20:4(8Z,11Z,14Z,17Z)); PC(20:3(5Z,8Z,14Z)-O(11S,12R)/20:5(5Z,8Z,11Z,14Z,17Z)); PC(20:3(5Z,8Z,14Z)-O(11S,12R)/22:0); PC(20:3(5Z,8Z,14Z)-O(11S,12R)/22:1(13Z)); PC(20:3(5Z,8Z,14Z)-O(11S,12R)/22:2(13Z,16Z)); PC(20:3(5Z,8Z,14Z)-O(11S,12R)/22:3(10Z,13Z,16Z)); PC(20:3(5Z,8Z,14Z)-O(11S,12R)/22:4(7Z,10Z,13Z,16Z)); PC(20:3(5Z,8Z,14Z)-O(11S,12R)/22:5(4Z,7Z,10Z,13Z,16Z)); PC(20:3(5Z,8Z,14Z)-O(11S,12R)/22:5(7Z,10Z,13Z,16Z,19Z)); PC(20:3(5Z,8Z,14Z)-O(11S,12R)/22:6(4Z,7Z,10Z,13Z,16Z,19Z)); PC(20:3(5Z,8Z,14Z)-O(11S,12R)/24:0); PC(20:3(5Z,8Z,14Z)-O(11S,12R)/24:1(15Z)); PC(20:3(5Z,8Z,14Z)-O(11S,12R)/2:0); PC(20:3(5Z,8Z,14Z)-O(11S,12R)/DiMe(11,3)); PC(20:3(5Z,8Z,14Z)-O(11S,12R)/DiMe(11,5)); PC(20:3(5Z,8Z,14Z)-O(11S,12R)/DiMe(13,5)); PC(20:3(5Z,8Z,14Z)-O(11S,12R)/DiMe(9,3)); PC(20:3(5Z,8Z,14Z)-O(11S,12R)/DiMe(9,5)); PC(20:3(5Z,8Z,14Z)-O(11S,12R)/P-16:0); PC(20:3(5Z,8Z,14Z)-O(11S,12R)/P-18:0); PC(20:3(5Z,8Z,14Z)-O(11S,12R)/P-18:1(11Z)); PC(20:3(5Z,8Z,14Z)-O(11S,12R)/P-18:1(9Z)); PC(20:3(6,8,11)-OH(5)/14:0); PC(20:3(6,8,11)-OH(5)/14:1(9Z)); PC(20:3(6,8,11)-OH(5)/15:0); PC(20:3(6,8,11)-OH(5)/16:0); PC(20:3(6,8,11)-OH(5)/16:1(9Z)); PC(20:3(6,8,11)-OH(5)/17:0); PC(20:3(6,8,11)-OH(5)/18:0); PC(20:3(6,8,11)-OH(5)/18:1(11Z)); PC(20:3(6,8,11)-OH(5)/18:1(9Z)); PC(20:3(6,8,11)-OH(5)/18:2(9Z,12Z)); PC(20:3(6,8,11)-OH(5)/18:3(6Z,9Z,12Z)); PC(20:3(6,8,11)-OH(5)/18:3(9Z,12Z,15Z)); PC(20:3(6,8,11)-OH(5)/18:4(6Z,9Z,12Z,15Z)); PC(20:3(6,8,11)-OH(5)/20:0); PC(20:3(6,8,11)-OH(5)/20:1(11Z)); PC(20:3(6,8,11)-OH(5)/20:2(11Z,14Z)); PC(20:3(6,8,11)-OH(5)/20:3(5Z,8Z,11Z)); PC(20:3(6,8,11)-OH(5)/20:3(8Z,11Z,14Z)); PC(20:3(6,8,11)-OH(5)/20:4(5Z,8Z,11Z,14Z)); PC(20:3(6,8,11)-OH(5)/20:4(8Z,11Z,14Z,17Z)); PC(20:3(6,8,11)-OH(5)/20:5(5Z,8Z,11Z,14Z,17Z)); PC(20:3(6,8,11)-OH(5)/22:0); PC(20:3(6,8,11)-OH(5)/22:1(13Z)); PC(20:3(6,8,11)-OH(5)/22:2(13Z,16Z)); PC(20:3(6,8,11)-OH(5)/22:3(10Z,13Z,16Z)); PC(20:3(6,8,11)-OH(5)/22:4(7Z,10Z,13Z,16Z)); PC(20:3(6,8,11)-OH(5)/22:5(4Z,7Z,10Z,13Z,16Z)); PC(20:3(6,8,11)-OH(5)/22:5(7Z,10Z,13Z,16Z,19Z)); PC(20:3(6,8,11)-OH(5)/22:6(4Z,7Z,10Z,13Z,16Z,19Z)); PC(20:3(6,8,11)-OH(5)/24:0); PC(20:3(6,8,11)-OH(5)/24:1(15Z)); PC(20:3(6,8,11)-OH(5)/2:0); PC(20:3(6,8,11)-OH(5)/DiMe(11,3)); PC(20:3(6,8,11)-OH(5)/DiMe(11,5)); PC(20:3(6,8,11)-OH(5)/DiMe(13,5)); PC(20:3(6,8,11)-OH(5)/DiMe(9,3)); PC(20:3(6,8,11)-OH(5)/DiMe(9,5)); PC(20:3(6,8,11)-OH(5)/P-16:0); PC(20:3(6,8,11)-OH(5)/P-18:0); PC(20:3(6,8,11)-OH(5)/P-18:1(11Z)); PC(20:3(6,8,11)-OH(5)/P-18:1(9Z)); PC(20:3(8Z,11Z,14Z)-2OH(5,6)/14:0); PC(20:3(8Z,11Z,14Z)-2OH(5,6)/14:1(9Z)); PC(20:3(8Z,11Z,14Z)-2OH(5,6)/15:0); PC(20:3(8Z,11Z,14Z)-2OH(5,6)/16:0); PC(20:3(8Z,11Z,14Z)-2OH(5,6)/16:1(9Z)); PC(20:3(8Z,11Z,14Z)-2OH(5,6)/17:0); PC(20:3(8Z,11Z,14Z)-2OH(5,6)/18:0); PC(20:3(8Z,11Z,14Z)-2OH(5,6)/18:1(11Z)); PC(20:3(8Z,11Z,14Z)-2OH(5,6)/18:1(9Z)); PC(20:3(8Z,11Z,14Z)-2OH(5,6)/18:2(9Z,12Z)); PC(20:3(8Z,11Z,14Z)-2OH(5,6)/18:3(6Z,9Z,12Z)); PC(20:3(8Z,11Z,14Z)-2OH(5,6)/18:3(9Z,12Z,15Z)); PC(20:3(8Z,11Z,14Z)-2OH(5,6)/18:4(6Z,9Z,12Z,15Z)); PC(20:3(8Z,11Z,14Z)-2OH(5,6)/20:0); PC(20:3(8Z,11Z,14Z)-2OH(5,6)/20:1(11Z)); PC(20:3(8Z,11Z,14Z)-2OH(5,6)/20:2(11Z,14Z)); PC(20:3(8Z,11Z,14Z)-2OH(5,6)/20:3(5Z,8Z,11Z)); PC(20:3(8Z,11Z,14Z)-2OH(5,6)/20:3(8Z,11Z,14Z)); PC(20:3(8Z,11Z,14Z)-2OH(5,6)/20:4(5Z,8Z,11Z,14Z)); PC(20:3(8Z,11Z,14Z)-2OH(5,6)/20:4(8Z,11Z,14Z,17Z)); PC(20:3(8Z,11Z,14Z)-2OH(5,6)/20:5(5Z,8Z,11Z,14Z,17Z)); PC(20:3(8Z,11Z,14Z)-2OH(5,6)/22:0); PC(20:3(8Z,11Z,14Z)-2OH(5,6)/22:1(13Z)); PC(20:3(8Z,11Z,14Z)-2OH(5,6)/22:2(13Z,16Z)); PC(20:3(8Z,11Z,14Z)-2OH(5,6)/22:3(10Z,13Z,16Z)); PC(20:3(8Z,11Z,14Z)-2OH(5,6)/22:4(7Z,10Z,13Z,16Z)); PC(20:3(8Z,11Z,14Z)-2OH(5,6)/22:5(4Z,7Z,10Z,13Z,16Z)); PC(20:3(8Z,11Z,14Z)-2OH(5,6)/22:5(7Z,10Z,13Z,16Z,19Z)); PC(20:3(8Z,11Z,14Z)-2OH(5,6)/22:6(4Z,7Z,10Z,13Z,16Z,19Z)); PC(20:3(8Z,11Z,14Z)-2OH(5,6)/24:0); PC(20:3(8Z,11Z,14Z)-2OH(5,6)/24:1(15Z)); PC(20:3(8Z,11Z,14Z)-2OH(5,6)/2:0); PC(20:3(8Z,11Z,14Z)-2OH(5,6)/DiMe(11,3)); PC(20:3(8Z,11Z,14Z)-2OH(5,6)/DiMe(11,5)); PC(20:3(8Z,11Z,14Z)-2OH(5,6)/DiMe(13,5)); PC(20:3(8Z,11Z,14Z)-2OH(5,6)/DiMe(9,3)); PC(20:3(8Z,11Z,14Z)-2OH(5,6)/DiMe(9,5)); PC(20:3(8Z,11Z,14Z)-2OH(5,6)/P-16:0); PC(20:3(8Z,11Z,14Z)-2OH(5,6)/P-18:0); PC(20:3(8Z,11Z,14Z)-2OH(5,6)/P-18:1(11Z)); PC(20:3(8Z,11Z,14Z)-2OH(5,6)/P-18:1(9Z)); PC(20:3(8Z,11Z,14Z)-O(5,6)/14:0); PC(20:3(8Z,11Z,14Z)-O(5,6)/14:1(9Z)); PC(20:3(8Z,11Z,14Z)-O(5,6)/15:0); PC(20:3(8Z,11Z,14Z)-O(5,6)/16:0); PC(20:3(8Z,11Z,14Z)-O(5,6)/16:1(9Z)); PC(20:3(8Z,11Z,14Z)-O(5,6)/17:0); PC(20:3(8Z,11Z,14Z)-O(5,6)/18:0); PC(20:3(8Z,11Z,14Z)-O(5,6)/18:1(11Z)); PC(20:3(8Z,11Z,14Z)-O(5,6)/18:1(9Z)); PC(20:3(8Z,11Z,14Z)-O(5,6)/18:2(9Z,12Z)); PC(20:3(8Z,11Z,14Z)-O(5,6)/18:3(6Z,9Z,12Z)); PC(20:3(8Z,11Z,14Z)-O(5,6)/18:3(9Z,12Z,15Z)); PC(20:3(8Z,11Z,14Z)-O(5,6)/18:4(6Z,9Z,12Z,15Z)); PC(20:3(8Z,11Z,14Z)-O(5,6)/20:0); PC(20:3(8Z,11Z,14Z)-O(5,6)/20:1(11Z)); PC(20:3(8Z,11Z,14Z)-O(5,6)/20:2(11Z,14Z)); PC(20:3(8Z,11Z,14Z)-O(5,6)/20:3(5Z,8Z,11Z)); PC(20:3(8Z,11Z,14Z)-O(5,6)/20:3(8Z,11Z,14Z)); PC(20:3(8Z,11Z,14Z)-O(5,6)/20:4(5Z,8Z,11Z,14Z)); PC(20:3(8Z,11Z,14Z)-O(5,6)/20:4(8Z,11Z,14Z,17Z)); PC(20:3(8Z,11Z,14Z)-O(5,6)/20:5(5Z,8Z,11Z,14Z,17Z)); PC(20:3(8Z,11Z,14Z)-O(5,6)/22:0); PC(20:3(8Z,11Z,14Z)-O(5,6)/22:1(13Z)); PC(20:3(8Z,11Z,14Z)-O(5,6)/22:2(13Z,16Z)); PC(20:3(8Z,11Z,14Z)-O(5,6)/22:3(10Z,13Z,16Z)); PC(20:3(8Z,11Z,14Z)-O(5,6)/22:4(7Z,10Z,13Z,16Z)); PC(20:3(8Z,11Z,14Z)-O(5,6)/22:5(4Z,7Z,10Z,13Z,16Z)); PC(20:3(8Z,11Z,14Z)-O(5,6)/22:5(7Z,10Z,13Z,16Z,19Z)); PC(20:3(8Z,11Z,14Z)-O(5,6)/22:6(4Z,7Z,10Z,13Z,16Z,19Z)); PC(20:3(8Z,11Z,14Z)-O(5,6)/24:0); PC(20:3(8Z,11Z,14Z)-O(5,6)/24:1(15Z)); PC(20:3(8Z,11Z,14Z)-O(5,6)/2:0); PC(20:3(8Z,11Z,14Z)-O(5,6)/DiMe(11,3)); PC(20:3(8Z,11Z,14Z)-O(5,6)/DiMe(11,5)); PC(20:3(8Z,11Z,14Z)-O(5,6)/DiMe(13,5)); PC(20:3(8Z,11Z,14Z)-O(5,6)/DiMe(9,3)); PC(20:3(8Z,11Z,14Z)-O(5,6)/DiMe(9,5)); PC(20:3(8Z,11Z,14Z)-O(5,6)/P-16:0); PC(20:3(8Z,11Z,14Z)-O(5,6)/P-18:0); PC(20:3(8Z,11Z,14Z)-O(5,6)/P-18:1(11Z)); PC(20:3(8Z,11Z,14Z)-O(5,6)/P-18:1(9Z)); PC(20:3(8Z,11Z,14Z)/18:1(12Z)-2OH(9,10)); PC(20:3(8Z,11Z,14Z)/18:1(12Z)-O(9S,10R)); PC(20:3(8Z,11Z,14Z)/18:1(9Z)-O(12,13)); PC(20:3(8Z,11Z,14Z)/18:2(10E,12Z)+=O(9)); PC(20:3(8Z,11Z,14Z)/18:2(9Z,11E)+=O(13)); PC(20:3(8Z,11Z,14Z)/18:3(10,12,15)-OH(9)); PC(20:3(8Z,11Z,14Z)/18:3(9,11,15)-OH(13)); PC(20:3(8Z,11Z,14Z)/20:3(5Z,11Z,14Z)-O(8,9)); PC(20:3(8Z,11Z,14Z)/20:3(5Z,8Z,11Z)-O(14R,15S)); PC(20:3(8Z,11Z,14Z)/20:3(5Z,8Z,14Z)-O(11S,12R)); PC(20:3(8Z,11Z,14Z)/20:3(6,8,11)-OH(5)); PC(20:3(8Z,11Z,14Z)/20:3(8Z,11Z,14Z)-2OH(5,6)); PC(20:3(8Z,11Z,14Z)/20:3(8Z,11Z,14Z)-O(5,6)); PC(20:3(8Z,11Z,14Z)/20:4(5E,8Z,12Z,14Z)-OH(11R)); PC(20:3(8Z,11Z,14Z)/20:4(5Z,7E,11Z,14Z)-OH(9)); PC(20:3(8Z,11Z,14Z)/20:4(5Z,8Z,10E,14Z)-OH(12S)); PC(20:3(8Z,11Z,14Z)/20:4(5Z,8Z,11Z,13E)+=O(15)); PC(20:3(8Z,11Z,14Z)/20:4(5Z,8Z,11Z,13E)-OH(15S)); PC(20:3(8Z,11Z,14Z)/20:4(5Z,8Z,11Z,14Z)-OH(16R)); PC(20:3(8Z,11Z,14Z)/20:4(5Z,8Z,11Z,14Z)-OH(17)); PC(20:3(8Z,11Z,14Z)/20:4(5Z,8Z,11Z,14Z)-OH(18R)); PC(20:3(8Z,11Z,14Z)/20:4(5Z,8Z,11Z,14Z)-OH(19S)); PC(20:3(8Z,11Z,14Z)/20:4(5Z,8Z,11Z,14Z)-OH(20)); PC(20:3(8Z,11Z,14Z)/20:4(6E,8Z,11Z,13E)-2OH(5S,15S)); PC(20:3(8Z,11Z,14Z)/20:4(6E,8Z,11Z,14Z)+=O(5)); PC(20:3(8Z,11Z,14Z)/20:4(6E,8Z,11Z,14Z)-OH(5S)); PC(20:3(8Z,11Z,14Z)/20:4(6Z,8E,10E,14Z)-2OH(5S,12R)); PC(20:3(8Z,11Z,14Z)/20:4(7E,9E,11Z,13E)-3OH(5S,6R,15S)); PC(20:3(8Z,11Z,14Z)/20:4(8Z,11Z,14Z,17Z)-2OH(5S,6R)); PC(20:3(8Z,11Z,14Z)/20:5(5Z,8Z,10E,14Z,17Z)-OH(12)); PC(20:3(8Z,11Z,14Z)/20:5(5Z,8Z,11Z,14Z,16E)-OH(18)); PC(20:3(8Z,11Z,14Z)/20:5(5Z,8Z,11Z,14Z,16E)-OH(18R)); PC(20:3(8Z,11Z,14Z)/20:5(6E,8Z,11Z,14Z,17Z)-OH(5)); PC(20:3(8Z,11Z,14Z)/20:5(7Z,9Z,11E,13E,17Z)-3OH(5,6,15)); PC(20:3(8Z,11Z,14Z)/22:5(4Z,7Z,10Z,13Z,19Z)-O(16,17)); PC(20:3(8Z,11Z,14Z)/22:6(4Z,7Z,10Z,12E,16Z,19Z)-OH(14)); PC(20:3(8Z,11Z,14Z)/22:6(4Z,7Z,10Z,13E,15E,19Z)-OH(17)); PC(20:3(8Z,11Z,14Z)/22:6(4Z,7Z,11E,13Z,15E,19Z)-2OH(10S,17)); PC(20:3(8Z,11Z,14Z)/22:6(4Z,8Z,10Z,13Z,16Z,19Z)-OH(7)); PC(20:3(8Z,11Z,14Z)/22:6(5Z,7Z,10Z,13Z,16Z,19Z)-OH(4)); PC(20:3(8Z,11Z,14Z)/22:6(5Z,8E,10Z,13Z,15E,19Z)-2OH(7S, 17S)); PC(20:3(8Z,11Z,14Z)/5-iso PGF2VI); PC(20:3(8Z,11Z,14Z)/6 keto-PGF1alpha); PC(20:3(8Z,11Z,14Z)/LTE4); PC(20:3(8Z,11Z,14Z)/PGD1); PC(20:3(8Z,11Z,14Z)/PGD2); PC(20:3(8Z,11Z,14Z)/PGE1); PC(20:3(8Z,11Z,14Z)/PGE2); PC(20:3(8Z,11Z,14Z)/PGF1alpha); PC(20:3(8Z,11Z,14Z)/PGF2alpha); PC(20:3(8Z,11Z,14Z)/PGJ2); PC(20:3(8Z,11Z,14Z)/TXB2); PC(20:4(5E,8Z,12Z,14Z)-OH(11R)/14:0); PC(20:4(5E,8Z,12Z,14Z)-OH(11R)/14:1(9Z)); PC(20:4(5E,8Z,12Z,14Z)-OH(11R)/15:0); PC(20:4(5E,8Z,12Z,14Z)-OH(11R)/16:0); PC(20:4(5E,8Z,12Z,14Z)-OH(11R)/16:1(9Z)); PC(20:4(5E,8Z,12Z,14Z)-OH(11R)/17:0); PC(20:4(5E,8Z,12Z,14Z)-OH(11R)/18:0); PC(20:4(5E,8Z,12Z,14Z)-OH(11R)/18:1(11Z)); PC(20:4(5E,8Z,12Z,14Z)-OH(11R)/18:1(9Z)); PC(20:4(5E,8Z,12Z,14Z)-OH(11R)/18:2(9Z,12Z)); PC(20:4(5E,8Z,12Z,14Z)-OH(11R)/18:3(6Z,9Z,12Z)); PC(20:4(5E,8Z,12Z,14Z)-OH(11R)/18:3(9Z,12Z,15Z)); PC(20:4(5E,8Z,12Z,14Z)-OH(11R)/18:4(6Z,9Z,12Z,15Z)); PC(20:4(5E,8Z,12Z,14Z)-OH(11R)/20:0); PC(20:4(5E,8Z,12Z,14Z)-OH(11R)/20:1(11Z)); PC(20:4(5E,8Z,12Z,14Z)-OH(11R)/20:2(11Z,14Z)); PC(20:4(5E,8Z,12Z,14Z)-OH(11R)/20:3(5Z,8Z,11Z)); PC(20:4(5E,8Z,12Z,14Z)-OH(11R)/20:3(8Z,11Z,14Z)); PC(20:4(5E,8Z,12Z,14Z)-OH(11R)/20:4(5Z,8Z,11Z,14Z)); PC(20:4(5E,8Z,12Z,14Z)-OH(11R)/20:4(8Z,11Z,14Z,17Z)); PC(20:4(5E,8Z,12Z,14Z)-OH(11R)/20:5(5Z,8Z,11Z,14Z,17Z)); PC(20:4(5E,8Z,12Z,14Z)-OH(11R)/22:0); PC(20:4(5E,8Z,12Z,14Z)-OH(11R)/22:1(13Z)); PC(20:4(5E,8Z,12Z,14Z)-OH(11R)/22:2(13Z,16Z)); PC(20:4(5E,8Z,12Z,14Z)-OH(11R)/22:3(10Z,13Z,16Z)); PC(20:4(5E,8Z,12Z,14Z)-OH(11R)/22:4(7Z,10Z,13Z,16Z)); PC(20:4(5E,8Z,12Z,14Z)-OH(11R)/22:5(4Z,7Z,10Z,13Z,16Z)); PC(20:4(5E,8Z,12Z,14Z)-OH(11R)/22:5(7Z,10Z,13Z,16Z,19Z)); PC(20:4(5E,8Z,12Z,14Z)-OH(11R)/22:6(4Z,7Z,10Z,13Z,16Z,19Z)); PC(20:4(5E,8Z,12Z,14Z)-OH(11R)/24:0); PC(20:4(5E,8Z,12Z,14Z)-OH(11R)/24:1(15Z)); PC(20:4(5E,8Z,12Z,14Z)-OH(11R)/2:0); PC(20:4(5E,8Z,12Z,14Z)-OH(11R)/DiMe(11,3)); PC(20:4(5E,8Z,12Z,14Z)-OH(11R)/DiMe(11,5)); PC(20:4(5E,8Z,12Z,14Z)-OH(11R)/DiMe(13,5)); PC(20:4(5E,8Z,12Z,14Z)-OH(11R)/DiMe(9,3)); PC(20:4(5E,8Z,12Z,14Z)-OH(11R)/DiMe(9,5)); PC(20:4(5E,8Z,12Z,14Z)-OH(11R)/P-16:0); PC(20:4(5E,8Z,12Z,14Z)-OH(11R)/P-18:0); PC(20:4(5E,8Z,12Z,14Z)-OH(11R)/P-18:1(11Z)); PC(20:4(5E,8Z,12Z,14Z)-OH(11R)/P-18:1(9Z)); PC(20:4(5Z,7E,11Z,14Z)-OH(9)/14:0); PC(20:4(5Z,7E,11Z,14Z)-OH(9)/14:1(9Z)); PC(20:4(5Z,7E,11Z,14Z)-OH(9)/15:0); PC(20:4(5Z,7E,11Z,14Z)-OH(9)/16:0); PC(20:4(5Z,7E,11Z,14Z)-OH(9)/16:1(9Z)); PC(20:4(5Z,7E,11Z,14Z)-OH(9)/17:0); PC(20:4(5Z,7E,11Z,14Z)-OH(9)/18:0); PC(20:4(5Z,7E,11Z,14Z)-OH(9)/18:1(11Z)); PC(20:4(5Z,7E,11Z,14Z)-OH(9)/18:1(9Z)); PC(20:4(5Z,7E,11Z,14Z)-OH(9)/18:2(9Z,12Z)); PC(20:4(5Z,7E,11Z,14Z)-OH(9)/18:3(6Z,9Z,12Z)); PC(20:4(5Z,7E,11Z,14Z)-OH(9)/18:3(9Z,12Z,15Z)); PC(20:4(5Z,7E,11Z,14Z)-OH(9)/18:4(6Z,9Z,12Z,15Z)); PC(20:4(5Z,7E,11Z,14Z)-OH(9)/20:0); PC(20:4(5Z,7E,11Z,14Z)-OH(9)/20:1(11Z)); PC(20:4(5Z,7E,11Z,14Z)-OH(9)/20:2(11Z,14Z)); PC(20:4(5Z,7E,11Z,14Z)-OH(9)/20:3(5Z,8Z,11Z)); PC(20:4(5Z,7E,11Z,14Z)-OH(9)/20:3(8Z,11Z,14Z)); PC(20:4(5Z,7E,11Z,14Z)-OH(9)/20:4(5Z,8Z,11Z,14Z)); PC(20:4(5Z,7E,11Z,14Z)-OH(9)/20:4(8Z,11Z,14Z,17Z)); PC(20:4(5Z,7E,11Z,14Z)-OH(9)/20:5(5Z,8Z,11Z,14Z,17Z)); PC(20:4(5Z,7E,11Z,14Z)-OH(9)/22:0); PC(20:4(5Z,7E,11Z,14Z)-OH(9)/22:1(13Z)); PC(20:4(5Z,7E,11Z,14Z)-OH(9)/22:2(13Z,16Z)); PC(20:4(5Z,7E,11Z,14Z)-OH(9)/22:3(10Z,13Z,16Z)); PC(20:4(5Z,7E,11Z,14Z)-OH(9)/22:4(7Z,10Z,13Z,16Z)); PC(20:4(5Z,7E,11Z,14Z)-OH(9)/22:5(4Z,7Z,10Z,13Z,16Z)); PC(20:4(5Z,7E,11Z,14Z)-OH(9)/22:5(7Z,10Z,13Z,16Z,19Z)); PC(20:4(5Z,7E,11Z,14Z)-OH(9)/22:6(4Z,7Z,10Z,13Z,16Z,19Z)); PC(20:4(5Z,7E,11Z,14Z)-OH(9)/24:0); PC(20:4(5Z,7E,11Z,14Z)-OH(9)/24:1(15Z)); PC(20:4(5Z,7E,11Z,14Z)-OH(9)/2:0); PC(20:4(5Z,7E,11Z,14Z)-OH(9)/DiMe(11,3)); PC(20:4(5Z,7E,11Z,14Z)-OH(9)/DiMe(11,5)); PC(20:4(5Z,7E,11Z,14Z)-OH(9)/DiMe(13,5)); PC(20:4(5Z,7E,11Z,14Z)-OH(9)/DiMe(9,3)); PC(20:4(5Z,7E,11Z,14Z)-OH(9)/DiMe(9,5)); PC(20:4(5Z,7E,11Z,14Z)-OH(9)/P-16:0); PC(20:4(5Z,7E,11Z,14Z)-OH(9)/P-18:0); PC(20:4(5Z,7E,11Z,14Z)-OH(9)/P-18:1(11Z)); PC(20:4(5Z,7E,11Z,14Z)-OH(9)/P-18:1(9Z)); PC(20:4(5Z,8Z,10E,14Z)-OH(12S)/14:0); PC(20:4(5Z,8Z,10E,14Z)-OH(12S)/14:1(9Z)); PC(20:4(5Z,8Z,10E,14Z)-OH(12S)/15:0); PC(20:4(5Z,8Z,10E,14Z)-OH(12S)/16:0); PC(20:4(5Z,8Z,10E,14Z)-OH(12S)/16:1(9Z)); PC(20:4(5Z,8Z,10E,14Z)-OH(12S)/17:0); PC(20:4(5Z,8Z,10E,14Z)-OH(12S)/18:0); PC(20:4(5Z,8Z,10E,14Z)-OH(12S)/18:1(11Z)); PC(20:4(5Z,8Z,10E,14Z)-OH(12S)/18:1(9Z)); PC(20:4(5Z,8Z,10E,14Z)-OH(12S)/18:2(9Z,12Z)); PC(20:4(5Z,8Z,10E,14Z)-OH(12S)/18:3(6Z,9Z,12Z)); PC(20:4(5Z,8Z,10E,14Z)-OH(12S)/18:3(9Z,12Z,15Z)); PC(20:4(5Z,8Z,10E,14Z)-OH(12S)/18:4(6Z,9Z,12Z,15Z)); PC(20:4(5Z,8Z,10E,14Z)-OH(12S)/20:0); PC(20:4(5Z,8Z,10E,14Z)-OH(12S)/20:1(11Z)); PC(20:4(5Z,8Z,10E,14Z)-OH(12S)/20:2(11Z,14Z)); PC(20:4(5Z,8Z,10E,14Z)-OH(12S)/20:3(5Z,8Z,11Z)); PC(20:4(5Z,8Z,10E,14Z)-OH(12S)/20:3(8Z,11Z,14Z)); PC(20:4(5Z,8Z,10E,14Z)-OH(12S)/20:4(5Z,8Z,11Z,14Z))